P1_B4 (Mvgnu/glyclact): Cysteine Metabolism
Organism: an organism or community that the file does not name
14 reactions and 23 genes.
The model file names no subsystems; reactions are grouped by the subsystem or pathway that their identifiers have in BiGG, VMH, KEGG or MetaCyc, so a group may be only a fragment of its pathway.

1. Adenylyl-sulfate kinase (ADSK), EC 2.7.1.25
   Adenosine 5'-phosphosulfate + ATP => ADP + H+ + 3'-Phosphoadenylyl sulfate  (cytosol)
   Genes: PKLBCIOL_03968

2. Phosphoadenylyl-sulfate reductase (thioredoxin) (PAPSR), EC 1.8.4.8
   3'-Phosphoadenylyl sulfate + Reduced thioredoxin => 2 H+ + Adenosine 3',5'-bisphosphate + Sulfite + Oxidized thioredoxin  (cytosol)
   Genes: PKLBCIOL_00281 or PKLBCIOL_03966 or PKLBCIOL_04320 or PKLBCIOL_04800 or PKLBCIOL_05662

3. Alanyl aminopeptidase (cys-gly) (AMPTASECG), EC 3.4.11.1, 3.4.11.2, 3.4.11.23, 3.4.13.-, 3.4.13.18
   Cys Gly + H2O => L-Cysteine + Glycine  (cytosol)
   Genes: PKLBCIOL_00628 or PKLBCIOL_00681 or PKLBCIOL_02445 or PKLBCIOL_04247 or PKLBCIOL_04500 or (PKLBCIOL_05248 and PKLBCIOL_05268)

4. Cysteine Desulfhydrase (CYSDS), EC 4.4.1.1, 4.4.1.28, 4.4.1.8
   L-Cysteine + H2O => Hydrogen sulfide + Ammonium + Pyruvate  (cytosol)
   Genes: PKLBCIOL_02116 or PKLBCIOL_02227 or PKLBCIOL_04962

5. Cysteine synthase (CYSS), EC 2.5.1.47, 2.5.1.65
   O-Acetyl-L-serine + Hydrogen sulfide => Acetate + L-Cysteine + H+  (cytosol)
   Genes: PKLBCIOL_01441 or PKLBCIOL_05431

6. Cysteine desulfurase (CYSDSF)
   L-Cysteine <=> L-Alanine + Sulfur  (cytosol)
   Genes: PKLBCIOL_02445

7. Cysteine transaminase (CYSTA), EC 2.6.1.1, 2.6.1.3
   2-Oxoglutarate + L-Cysteine => L-Glutamate + Mercaptopyruvate  (cytosol)

8. 3-mercaptopyruvate sulfurtransferase (MCPST), EC 2.8.1.2
   Hydrogen cyanide + Mercaptopyruvate => H+ + Pyruvate + Thiocyanate  (cytosol)
   Genes: PKLBCIOL_01645

9. Cysteine synthase (CYSS_2), EC 2.5.1.47, 2.5.1.65
   O-Acetyl-L-serine + Hydrogen sulfide => Acetate + L-Cysteine + H+  (cytosol)
   Genes: PKLBCIOL_05622

10. D-cysteine desulfhydrase (CYSDDS), EC 4.4.1.15
   D-Cysteine + H2O => Hydrogen sulfide + Ammonium + Pyruvate  (cytosol)
   Genes: PKLBCIOL_02116

11. Serine O-acetyltransferase (SERAT), EC 2.3.1.30
   Acetyl-CoA + L-Serine <=> O-Acetyl-L-serine + CoA  (cytosol)
   Genes: PKLBCIOL_02849 or PKLBCIOL_05312

12. Cysteine synthase  Thiosulfate (AHSERL4), EC 2.5.1.47, 2.5.1.49, 4.2.99.8
   O-Acetyl-L-serine + Reduced thioredoxin + Thiosulfate => Acetate + L-Cysteine + H+ + Sulfite + Oxidized thioredoxin  (cytosol)
   Genes: PKLBCIOL_05622

13. O-acetyl-L-serine sulfhydrylase (SLCYSS), EC 2.5.1.47
   O-Acetyl-L-serine + Thiosulfate => Acetate + S-Sulfo-L-cysteine  (cytosol)
   Genes: PKLBCIOL_00566 or PKLBCIOL_05622

14. S-sulfo-L-cysteine sulfite lyase (SCYSSL)
   2 Reduced glutathione + S-Sulfo-L-cysteine => L-Cysteine + Oxidized glutathione + H+ + Sulfite  (cytosol)

Genes: PKLBCIOL_03968, PKLBCIOL_05622, PKLBCIOL_00628, PKLBCIOL_00681, PKLBCIOL_02445, PKLBCIOL_04247, PKLBCIOL_04500, PKLBCIOL_05248, PKLBCIOL_05268, PKLBCIOL_02116, PKLBCIOL_02227, PKLBCIOL_04962, PKLBCIOL_01441, PKLBCIOL_05431, PKLBCIOL_01645, PKLBCIOL_00281, PKLBCIOL_03966, PKLBCIOL_04320, PKLBCIOL_04800, PKLBCIOL_05662, PKLBCIOL_02849, PKLBCIOL_05312, PKLBCIOL_00566